Organism: Homo sapiens
Category: Metabolic

## Steps
1. NADH + Dihydroxyacetone phosphate + Hydrogen Ion => NAD + Glycerol 3-phosphate; enzyme: Glycerol-3-phosphate dehydrogenase [NAD(+)], cytoplasmic (GPD1)
2. Anteisopentacosanoyl-CoA + Glycerol 3-phosphate => Coenzyme A + LPA(a-25:0/0:0); enzyme: Glycerol-3-phosphate acyltransferase 1, mitochondrial (GPAM)
3. LPA(a-25:0/0:0) + Anteisoheptadecanoyl-CoA => Coenzyme A + PA(a-25:0/a-17:0); enzyme: 1-acyl-sn-glycerol-3-phosphate acyltransferase alpha (AGPAT1)
4. PA(a-25:0/a-17:0) + Water => DG(a-25:0/a-17:0/0:0) + Phosphate; enzyme: Phosphatidate phosphatase LPIN1 (LPIN1)
5. DG(a-25:0/a-17:0/0:0) + Docosanoyl-CoA => Coenzyme A + TG(a-25:0/a-17:0/22:0); enzyme: Diacylglycerol O-acyltransferase 1 (DGAT1)

## Linked pathways
Glycolysis via Dihydroxyacetone phosphate

## Proteins
Glycerol-3-phosphate acyltransferase 1, mitochondrial (GPAM, Q9HCL2); Glycerol-3-phosphate dehydrogenase [NAD(+)], cytoplasmic (GPD1, P21695); 1-acyl-sn-glycerol-3-phosphate acyltransferase alpha (AGPAT1, Q99943); Diacylglycerol O-acyltransferase 1 (DGAT1, O75907); Phosphatidate phosphatase LPIN1 (LPIN1, Q14693)

## Metabolites
Anteisoheptadecanoyl-CoA; Anteisopentacosanoyl-CoA; Coenzyme A; DG(a-25:0/a-17:0/0:0); Dihydroxyacetone phosphate; Docosanoyl-CoA; Glycerol 3-phosphate; Hydrogen Ion; LPA(a-25:0/0:0); NAD; NADH; PA(a-25:0/a-17:0); Phosphate; TG(a-25:0/a-17:0/22:0); Water

## Description
A triglyceride (TG, triacylglycerol, TAG, or triacylglyceride) is an ester derived from glycerol and three fatty acids. Triglycerides are the main constituents of body fat in humans and other animals, as well as vegetable fat. They are also present in the blood to enable the bidirectional transference of adipose fat and blood glucose from the liver, and are a major component of human skin oils. (Wikipedia) De novo biosynthesis of triglycerides is also known as the phosphatidic acid pathway, and it is mainly associated with the liver and adipose tissue. All membrane-localized enzymes are coloured dark green in the image. First, dihydroxyacetone phosphate (or glycerone phosphate) from glycolysis is used by the cytosolic enzyme glycerol-3-phosphate dehydrogenase [NAD(+)] to synthesize sn-glycerol 3-phosphate. Second, the mitochondrial outer membrane enzyme glycerol-3-phosphate acyltransferase esterifies an acyl-group to the sn-1 position of sn-glycerol 3-phosphate to form 1-acyl-sn-glycerol 3-phosphate (lysophosphatidic acid or LPA). The next three steps are localized to the endoplasmic reticulum membrane. The enzyme 1-acyl-sn-glycerol-3-phosphate acyltransferase converts LPA into phosphatidic acid (1,2-diacyl-sn-glycerol 3-phosphate) by esterifying an acyl-group to the sn-2 position of the glycerol backbone. Next, magnesium-dependent phosphatidate phosphatase catalyzes the conversion of phosphatidic acid into diacylglycerol. Last, the enzyme diacylglycerol O-acyltransferase synthesizes triacylglycerol from diacylglycerol and a fatty acyl-CoA.

## References
PMID 18238778, PMID 21873652, PMID 16214399, PMID 8944226, PMID 24549054, PMID 7772607, PMID 14702039, PMID 17974005

Pathway: De Novo Triacylglycerol Biosynthesis TG(a-25:0/a-17:0/22:0) (SMP0039181, PW040085)